A KEGG organism pathway
Organism: Blattabacterium sp. (Blaberus giganteus) (Prokaryotes > Bacteria > Bacteroidota > Blattabacterium)
Projected from a reference pathway through KEGG orthologs, so not all of it need apply to this organism.

[Reaction sequence 1 (genes listed for only part of it)]
Step 1: 3-Phospho-D-glycerate => 3-Phosphonooxypyruvate. 3-Phospho-D-glycerate + NAD+ <=> 3-Phosphonooxypyruvate + NADH + H+ (R01513, EC 1.1.1.95). Catalysed by D-3-phosphoglycerate dehydrogenase / 2-oxoglutarate reductase: serA (BGIGA_351).
Step 2: 3-Phosphonooxypyruvate => O-Phospho-L-serine. O-Phospho-L-serine + 2-Oxoglutarate <=> 3-Phosphonooxypyruvate + L-Glutamate (R04173, EC 2.6.1.52). Catalysed by phosphoserine aminotransferase: serC (BGIGA_208).
Step 3: O-Phospho-L-serine => L-Serine. Reaction R00582. No gene is listed for this step.

[Reaction sequence 2 (genes listed for only part of it)]
Step 1: Formaldehyde => Glycerone. Reaction R01440. No gene is listed for this step.
Step 2: Glycerone => Glycerone phosphate. Reaction R01011. No gene is listed for this step.
Step 3: Glycerone phosphate <=> D-Fructose 1,6-bisphosphate. D-Fructose 1,6-bisphosphate <=> Glycerone phosphate + D-Glyceraldehyde 3-phosphate (R01068, EC 4.1.2.13). Catalysed by fructose-bisphosphate aldolase, class II: fbaA (BGIGA_160).
Step 4: D-Fructose 1,6-bisphosphate => D-Fructose 6-phosphate. D-Fructose 1,6-bisphosphate + H2O <=> D-Fructose 6-phosphate + Orthophosphate (R00762, EC 3.1.3.11). Catalysed by fructose-1,6-bisphosphatase I: fbp (BGIGA_127).

[Further reactions]
2-Phospho-D-glycerate <=> Phosphoenolpyruvate. 2-Phospho-D-glycerate <=> Phosphoenolpyruvate + H2O (R00658, EC 4.2.1.11). Catalysed by enolase 1/2/3: eno (BGIGA_363).
Oxaloacetate => (S)-Malate. (S)-Malate + NAD+ <=> Oxaloacetate + NADH + H+ (R00342, EC 1.1.1.37). Catalysed by malate dehydrogenase: mdh (BGIGA_024).
(2R)-3-Sulfolactate => 3-Sulfopyruvate. (2R)-3-Sulfolactate + NAD+ <=> 3-Sulfopyruvate + NADH + H+ (R07136, EC 1.1.1.37). Catalysed by malate dehydrogenase: mdh.
2-Phospho-D-glycerate <=> 3-Phospho-D-glycerate (R01518, EC 5.4.2.12). Catalysed by 2,3-bisphosphoglycerate-independent phosphoglycerate mutase: gpmM (BGIGA_396).

Name of this pathway: Methane metabolism - Blattabacterium sp. (Blaberus giganteus)
KEGG pathway bbg00680
Class: Metabolism > Energy metabolism
